AGORA2 Streptococcus agalactiae GB00588: Fructose and mannose metabolism
Organism: Streptococcus agalactiae GB00588
16 reactions and 25 genes.

reaction | equation | compartment | EC | gene rule | PMID
ATP:erythritol 4-phosphotransferase | ATP + Erythritol ⇌ ADP + D-Erythritol 4-phosphate | cytosol | - | glpK or SAG0331_RS118030 | -
Fructose-2, 6-Bisphosphate 2-Phosphatase | beta-D-fructofuranose 2,6-bisphosphate(4-) + H2O → D-Fructose 6-phosphate + phosphate | cytosol | 3.1.3.46 | SAG0331_RS112815 | -
ADP:D-fructose-6-phosphate 1-phosphotransferase | ADP + D-Fructose 6-phosphate ⇌ AMP + D-Fructose 1,6-bisphosphate + H+ | cytosol | - | WP_000065863.1 or SAG0331_RS117560 | -
ITP:D-fructose-6-phosphate 1-phosphotransferase | D-Fructose 6-phosphate + ITP(3-) ⇌ D-Fructose 1,6-bisphosphate + H+ + IDP(3-) | cytosol | - | SAG0331_RS118920 | -
D-Fructose-6-phosphate D-erythrose-4-phosphate-lyase | D-Fructose 6-phosphate + phosphate → Acetyl phosphate + D-Erythrose 4-phosphate + H2O | cytosol | 4.1.2.22 | SAG0331_RS119055 | -
Mannose-6-Phosphate Isomerase | D-Mannose 6-phosphate ⇌ D-Fructose 6-phosphate | cytosol | 5.3.1.8 | WP_001294263.1 or SAG0331_RS114220 or SAG0331_RS114050 | -
UTP:D-Fructose-6-Phosphate 1-Phosphotransferase | D-Fructose 6-phosphate + UTP → D-Fructose 1,6-bisphosphate + H+ + UDP | cytosol | - | SAG0331_RS118920 | -
Fucokinase | ATP + L-fucose → ADP + L-Fucose 1-phosphate + H+ | cytosol | 2.7.1.52 | WP_000640758.1 or SAG0331_RS112885 | -
Rhamnulose-1-phosphate aldolase | L-Rhamnulose 1-phosphate ⇌ Dihydroxyacetone phosphate + (S)-lactaldehyde | cytosol | 4.1.2.19 | SAG0331_RS119055 | -
D-Fructose 1-Phosphate D-Glyceraldehyde-3-Phosphate-Lyase | D-Fructose 1-phosphate ⇌ Dihydroxyacetone phosphate + D-Glyceraldehyde | cytosol | 4.1.2.13 | SAG0331_RS117520 | -
Triokinase | ATP + D-Glyceraldehyde → ADP + Glyceraldehyde 3-phosphate + H+ | cytosol | 2.7.1.28 | SAG0331_RS111425 or SAG0331_RS118410 or WP_000869908.1 or SAG0331_RS115445 or SAG0331_RS0110575 | -
salicylaldehyde:NAD+ oxidoreductase | H2O + NAD+ + Salicylaldehyde ⇌ 2 H+ + NADH + Salicylic acid, o-Hydroxybenzoic acid | cytosol | - | SAG0331_RS115350 or WP_000542446.1 | -
xylose isomerase | D-glucose ⇌ D-Fructose | cytosol | 5.3.1.5 | SAG0331_RS119395 or QOR44_RS02235 | -
Hexokinase (D-Fructose:ATP) | ATP + D-Fructose → ADP + D-Fructose 6-phosphate + H+ | cytosol | 2.7.1.1, 2.7.1.4 | SAG0331_RS114225 or WP_000164273.1 | -
Ketohexokinase | ATP + D-Fructose → ADP + D-Fructose 1-phosphate + H+ | cytosol | 2.7.1.3 | SAG0331_RS110800 | -
UTP:D-Tagatose 6-phosphate 1-phosphotransferase | D-Tagatose 6-phosphate + UTP ⇌ H+ + D-Tagatose 1,6-biphosphate + UDP | cytosol | - | SAG0331_RS118920 | -